One subsystem of iBsu1147_modify (tibbdc/ecBSU1), a genome-scale metabolic model of Bacillus subtilis subsp. subtilis str. 168: 7 reactions and 11 genes.
The model file names no subsystems; reactions are grouped by the subsystem or pathway that their identifiers have in BiGG, VMH, KEGG or MetaCyc, so a group may be only a fragment of its pathway.

1. Allophanate hydrolase subunit 1 (EC 3.5.1.54)|Allophanate hydrolase subunit 2 (EC 3.5.1.54)
   Urea-1-carboxylate + H2O + 3 H+ => 2 CO2 + 2 NH3  (cytosol)
   Genes: pxpB [BSU04080] and pxpC [BSU04090] and pxpA [BSU04050]

2. Ferredoxin-dependent glutamate synthase (EC 1.4.7.1)
   Oxidized ferredoxin + 2 L-Glutamate <=> 2-Oxoglutarate + Reduced ferredoxin + L-Glutamine + 2 H+  (cytosol)
   Genes: (gltA [BSU18450] and gltB [BSU18440]) or (yerD [BSU06590] and gltB [BSU18440])

3. Ureidoglycolate hydrolase, EC 3.5.1.116, 3.5.3.19
   H2O + 2 H+ + (-)-Ureidoglycolate => CO2 + Glyoxylate + 2 NH3  (cytosol)

4. Phenethylamine oxidase, EC 1.4.3.21, 1.4.3.22, 1.4.3.4
   H2O + Oxygen + Phenethylamine => H2O2 + NH3 + Phenylacetaldehyde  (cytosol)

5. Flavohemoprotein (Hemoglobin-like protein) (Flavohemoglobin) (Nitric oxide dioxygenase) (EC 1.14.12.17)
   NADH + 2 Nitric oxide + 2 Oxygen => H+ + NAD+ + 2 Nitrate  (cytosol)
   Genes: hmpA [BSU13040]

6. Flavohemoprotein (Hemoglobin-like protein) (Flavohemoglobin) (Nitric oxide dioxygenase) (EC 1.14.12.17)
   NADPH + 2 Nitric oxide + 2 Oxygen => H+ + NADP+ + 2 Nitrate  (cytosol)
   Genes: hmpA [BSU13040]

7. Nitrite reductase [NAD(P)H] small subunit (EC 1.7.1.4);Nitrite reductase [NAD(P)H] large subunit (EC 1.7.1.4)(BSU03300);Assimilatory nitrate reductase large subunit (EC:1.7.99.4)(BSU03310);Nitrite reductase [NAD(P)H] large subunit (EC 1.7.1.4)(BSU03320)
   5 H+ + 3 NADPH + Nitrite => 2 H2O + 3 NADP+ + NH3  (cytosol)
   Genes: nasE [BSU03290] and nasD [BSU03300] and nasC [BSU03310] and nasB [BSU03320]

Subsystem: Nitrogen metabolism